2-Oxocarboxylic acid metabolism - Pseudomonas fitomaticsae
KEGG pathway pfit01210
Organism: Pseudomonas fitomaticsae (Prokaryotes > Bacteria > other Gammaproteobacteria > Pseudomonas)
Projected from a reference pathway through KEGG orthologs, so not all of it need apply to this organism.
Class: Pathway map

2-Oxocarboxylic acids, also called 2-oxo acids and alpha-keto acids, are the most elementary set of metabolites that includes pyruvate (2-oxopropanoate), 2-oxobutanoate, oxaloacetate (2-oxosuccinate) and 2-oxoglutarate. This diagram illustrates the architecture of chain extension and modification reaction modules for 2-oxocarboxylic acids. The chain extension module RM001 is a tricarboxylic pathway where acetyl-CoA derived carbon is used to extend the chain length by one. The chain modification modules RM002 (including RM032) and RM033, together with a reductive amination step (RC00006 or RC00036), generate basic and branched-chain amino acids, respectively. The modification module RM030 is used in the biosynthesis of glucosinolates, a class of plant secondary metabolites, for conversion to oxime followed by addition of thio-glucose moiety. Furthermore, the chain extension from 2-oxoadipate to 2-oxosuberate is followed by coenzyme B biosynthesis in methonogenic archaea.

Valine/isoleucine biosynthesis, pyruvate => valine / 2-oxobutanoate => isoleucine (module M00019, complete in this genome)
Step 1: Pyruvate => (S)-2-Acetolactate. (S)-2-Acetolactate + CO2 <=> 2 Pyruvate (R00226, EC 2.2.1.6). Catalysed by acetolactate synthase I/II/III large subunit: KJY40_23985, KJY40_25665; acetolactate synthase I/III small subunit: ilvN (KJY40_25660).
Step 2: (S)-2-Acetolactate <=> 3-Hydroxy-3-methyl-2-oxobutanoic acid (R05071, EC 1.1.1.86). Catalysed by ketol-acid reductoisomerase: ilvC (KJY40_25655).
Step 3: 3-Hydroxy-3-methyl-2-oxobutanoic acid => (R)-2,3-Dihydroxy-3-methylbutanoate. (R)-2,3-Dihydroxy-3-methylbutanoate + NADP+ <=> 3-Hydroxy-3-methyl-2-oxobutanoic acid + NADPH + H+ (R04440, EC 1.1.1.86). Catalysed by ketol-acid reductoisomerase: ilvC.
* Alternative to steps 2-3: (S)-2-Acetolactate => (R)-2,3-Dihydroxy-3-methylbutanoate. (R)-2,3-Dihydroxy-3-methylbutanoate + NADP+ <=> (S)-2-Acetolactate + NADPH + H+ (R04439, EC 1.1.1.86). Catalysed by ketol-acid reductoisomerase: ilvC.
Step 4: (R)-2,3-Dihydroxy-3-methylbutanoate => 3-Methyl-2-oxobutanoic acid. (R)-2,3-Dihydroxy-3-methylbutanoate <=> 3-Methyl-2-oxobutanoic acid + H2O (R04441, EC 4.2.1.9). Catalysed by dihydroxy-acid dehydratase: ilvD (KJY40_28730).
Step 5: 3-Methyl-2-oxobutanoic acid <=> L-Valine. L-Valine + 2-Oxoglutarate <=> 3-Methyl-2-oxobutanoic acid + L-Glutamate (R01214, EC 2.6.1.42). Catalysed by branched-chain amino acid aminotransferase: KJY40_18065.
Step 6: New starting compound: 2-Oxobutanoate => (S)-2-Aceto-2-hydroxybutanoate. Pyruvate + 2-Oxobutanoate <=> (S)-2-Aceto-2-hydroxybutanoate + CO2 (R08648, EC 2.2.1.6). Catalysed by acetolactate synthase I/II/III large subunit: KJY40_23985, KJY40_25665; acetolactate synthase I/III small subunit: ilvN.
Step 7: (S)-2-Aceto-2-hydroxybutanoate <=> (R)-3-Hydroxy-3-methyl-2-oxopentanoate (R05069, EC 1.1.1.86). Catalysed by ketol-acid reductoisomerase: ilvC.
Step 8: (R)-3-Hydroxy-3-methyl-2-oxopentanoate => (R)-2,3-Dihydroxy-3-methylpentanoate. (R)-2,3-Dihydroxy-3-methylpentanoate + NADP+ <=> (R)-3-Hydroxy-3-methyl-2-oxopentanoate + NADPH + H+ (R05068, EC 1.1.1.86). Catalysed by ketol-acid reductoisomerase: ilvC.
Step 9: (R)-2,3-Dihydroxy-3-methylpentanoate => (S)-3-Methyl-2-oxopentanoic acid. (R)-2,3-Dihydroxy-3-methylpentanoate <=> (S)-3-Methyl-2-oxopentanoic acid + H2O (R05070, EC 4.2.1.9). Catalysed by dihydroxy-acid dehydratase: ilvD.
Step 10: (S)-3-Methyl-2-oxopentanoic acid <=> L-Isoleucine. L-Isoleucine + 2-Oxoglutarate <=> (S)-3-Methyl-2-oxopentanoic acid + L-Glutamate (R02199, EC 2.6.1.42). Catalysed by branched-chain amino acid aminotransferase: KJY40_18065.

Citrate cycle, first carbon oxidation, oxaloacetate => 2-oxoglutarate (module M00010, complete in this genome)
Step 1: Oxaloacetate + Acetyl-CoA => Citrate. Citrate + CoA <=> Acetyl-CoA + H2O + Oxaloacetate (R00351, EC 2.3.3.1, 2.3.3.5). Catalysed by citrate synthase: gltA (KJY40_09380); 2-methylcitrate synthase: prpC (KJY40_10185).
Step 2: Citrate => Isocitrate. Citrate <=> cis-Aconitate + H2O (R01325, EC 4.2.1.3). Catalysed by aconitate hydratase: acnA (KJY40_20035); aconitate hydratase 2 / 2-methylisocitrate dehydratase: acnB (KJY40_17765); aconitate hydratase A / 2-methylisocitrate dehydratase: acnA (KJY40_20035), acnA (KJY40_22170). Then: Isocitrate <=> cis-Aconitate + H2O (R01900, EC 4.2.1.3). Catalysed by aconitate hydratase: acnA; aconitate hydratase 2 / 2-methylisocitrate dehydratase: acnB; aconitate hydratase A / 2-methylisocitrate dehydratase: acnA. Alternatively: Citrate <=> Isocitrate (R01324, EC 4.2.1.3). Catalysed by aconitate hydratase: acnA; aconitate hydratase 2 / 2-methylisocitrate dehydratase: acnB; aconitate hydratase A / 2-methylisocitrate dehydratase: acnA.
Step 3: Isocitrate => 2-Oxoglutarate. Isocitrate + NADP+ <=> Oxalosuccinate + NADPH + H+ (R01899, EC 1.1.1.42). Catalysed by isocitrate dehydrogenase: icd (KJY40_18540), KJY40_18545. Then: Oxalosuccinate <=> 2-Oxoglutarate + CO2 (R00268, EC 1.1.1.42). Catalysed by isocitrate dehydrogenase: icd, KJY40_18545. Alternatively: Isocitrate + NADP+ <=> 2-Oxoglutarate + CO2 + NADPH + H+ (R00267, EC 1.1.1.42). Catalysed by isocitrate dehydrogenase: icd, KJY40_18545.

Ornithine biosynthesis, glutamate => ornithine (module M00028, complete in this genome)
Step 1: L-Glutamate => N-Acetyl-L-glutamate. Acetyl-CoA + L-Glutamate <=> CoA + N-Acetyl-L-glutamate (R00259, EC 2.3.1.1). Catalysed by glutamate N-acetyltransferase / amino-acid N-acetyltransferase: argJ (KJY40_23745); amino-acid N-acetyltransferase: argA (KJY40_29030).
Step 2: N-Acetyl-L-glutamate => N-Acetyl-L-glutamate 5-phosphate. ATP + N-Acetyl-L-glutamate <=> ADP + N-Acetyl-L-glutamate 5-phosphate (R02649, EC 2.7.2.8). Catalysed by acetylglutamate kinase: argB (KJY40_00125).
Step 3: N-Acetyl-L-glutamate 5-phosphate => N-Acetyl-L-glutamate 5-semialdehyde. N-Acetyl-L-glutamate 5-semialdehyde + Orthophosphate + NADP+ <=> N-Acetyl-L-glutamate 5-phosphate + NADPH + H+ (R03443, EC 1.2.1.38). Catalysed by N-acetyl-gamma-glutamyl-phosphate reductase: argC (KJY40_27360).
Step 4: N-Acetyl-L-glutamate 5-semialdehyde => N-Acetylornithine. N-Acetylornithine + 2-Oxoglutarate <=> N-Acetyl-L-glutamate 5-semialdehyde + L-Glutamate (R02283, EC 2.6.1.11). Catalysed by acetylornithine/N-succinyldiaminopimelate aminotransferase: KJY40_24840, KJY40_27710.
Step 5: N-Acetylornithine => L-Ornithine. N-Acetylornithine + H2O <=> Acetate + L-Ornithine (R00669, EC 3.5.1.16). Catalysed by acetylornithine deacetylase: argE (KJY40_17080), argE (KJY40_29035). Alternatively: N-Acetylornithine + L-Glutamate <=> L-Ornithine + N-Acetyl-L-glutamate (R02282, EC 2.3.1.35). Catalysed by glutamate N-acetyltransferase / amino-acid N-acetyltransferase: argJ.

Leucine biosynthesis, 2-oxoisovalerate => 2-oxoisocaproate (module M00432, complete in this genome)
Step 1: 3-Methyl-2-oxobutanoic acid + Acetyl-CoA => alpha-Isopropylmalate. alpha-Isopropylmalate + CoA <=> Acetyl-CoA + 3-Methyl-2-oxobutanoic acid + H2O (R01213, EC 2.3.3.13). Catalysed by 2-isopropylmalate synthase: leuA (KJY40_24620).
Step 2: alpha-Isopropylmalate => (2R,3S)-3-Isopropylmalate. alpha-Isopropylmalate <=> 2-Isopropylmaleate + H2O (R03968, EC 4.2.1.33). Catalysed by 3-isopropylmalate/(R)-2-methylmalate dehydratase large subunit: leuC (KJY40_10845), leuC (KJY40_13465); 3-isopropylmalate/(R)-2-methylmalate dehydratase small subunit: leuD (KJY40_10850), leuD (KJY40_13460). Then: (2R,3S)-3-Isopropylmalate <=> 2-Isopropylmaleate + H2O (R04001, EC 4.2.1.33). Catalysed by 3-isopropylmalate/(R)-2-methylmalate dehydratase large subunit: leuC; 3-isopropylmalate/(R)-2-methylmalate dehydratase small subunit: leuD.
Step 3: (2R,3S)-3-Isopropylmalate => 4-Methyl-2-oxopentanoate. (2R,3S)-3-Isopropylmalate + NAD+ <=> (2S)-2-Isopropyl-3-oxosuccinate + NADH + H+ (R04426, EC 1.1.1.85). Catalysed by 3-isopropylmalate dehydrogenase: leuB (KJY40_10860), KJY40_22195, KJY40_22215. Then: 4-Methyl-2-oxopentanoate + CO2 <=> (2S)-2-Isopropyl-3-oxosuccinate (R01652). Non-enzymatic.

Ectoine biosynthesis, aspartate => ectoine (module M00033, partly present)
Step 1: L-Aspartate => 4-Phospho-L-aspartate. ATP + L-Aspartate <=> ADP + 4-Phospho-L-aspartate (R00480, EC 2.7.2.4). Catalysed by aspartate kinase: KJY40_22985.
Step 2: 4-Phospho-L-aspartate => L-Aspartate 4-semialdehyde. L-Aspartate 4-semialdehyde + Orthophosphate + NADP+ <=> 4-Phospho-L-aspartate + NADPH + H+ (R02291, EC 1.2.1.11). Catalysed by aspartate-semialdehyde dehydrogenase: asd (KJY40_10865).
Step 3: L-Aspartate 4-semialdehyde => L-2,4-Diaminobutanoate. L-Glutamate + L-Aspartate 4-semialdehyde <=> 2-Oxoglutarate + L-2,4-Diaminobutanoate (R06977, EC 2.6.1.76). Catalysed by diaminobutyrate-2-oxoglutarate transaminase: KJY40_15405, KJY40_20315.
Step 4: L-2,4-Diaminobutanoate => N(gamma)-Acetyldiaminobutyrate. Reaction R06978. No gene is listed for this step.
Step 5: N(gamma)-Acetyldiaminobutyrate => Ectoine. Reaction R06979. No gene is listed for this step.

Isoleucine biosynthesis, pyruvate => 2-oxobutanoate (module M00535, partly present)
Step 1: Pyruvate => (R)-2-Methylmalate. Reaction R07399. No gene is listed for this step.
Step 2: (R)-2-Methylmalate => 2-Methylmaleate. (R)-2-Methylmalate <=> 2-Methylmaleate + H2O (R03896, EC 4.2.1.35). Catalysed by 3-isopropylmalate/(R)-2-methylmalate dehydratase large subunit: leuC; 3-isopropylmalate/(R)-2-methylmalate dehydratase small subunit: leuD.
Step 3: 2-Methylmaleate => D-erythro-3-Methylmalate. 2-Methylmaleate + H2O <=> D-erythro-3-Methylmalate (R03898, EC 4.2.1.35). Catalysed by 3-isopropylmalate/(R)-2-methylmalate dehydratase large subunit: leuC; 3-isopropylmalate/(R)-2-methylmalate dehydratase small subunit: leuD.
Step 4: D-erythro-3-Methylmalate => 2-Oxobutanoate. 2-Oxobutanoate + CO2 + NADH + H+ <=> D-erythro-3-Methylmalate + NAD+ (R00994, EC 1.1.1.85). Catalysed by 3-isopropylmalate dehydrogenase: leuB, KJY40_22195, KJY40_22215.

Further reactions
* 2-Oxoglutarate <=> L-Glutamate. L-Alanine + 2-Oxoglutarate <=> Pyruvate + L-Glutamate (R00258, EC 2.6.1.2). Catalysed by alanine-synthesizing transaminase: KJY40_20625.
* Links 2-Oxoglutarate + L-Phenylalanine and L-Glutamate + Phenylpyruvate. L-Phenylalanine + 2-Oxoglutarate <=> Phenylpyruvate + L-Glutamate (R00694, EC 2.6.1.1). Catalysed by aspartate aminotransferase: KJY40_08840.
* Links 2-Oxoglutarate + L-Tyrosine and L-Glutamate + 3-(4-Hydroxyphenyl)pyruvate. L-Tyrosine + 2-Oxoglutarate <=> 3-(4-Hydroxyphenyl)pyruvate + L-Glutamate (R00734, EC 2.6.1.1). Catalysed by aspartate aminotransferase: KJY40_08840.
* 2-Oxoglutarate => Succinyl-CoA. 2-Oxoglutarate + CoA + NAD+ <=> Succinyl-CoA + CO2 + NADH + H+ (R08549, EC 1.2.1.105). Catalysed by 2-oxoglutarate dehydrogenase E1 component: KJY40_09405; dihydrolipoyl dehydrogenase: lpdA (KJY40_00765), lpdA (KJY40_09415), lpdA (KJY40_18060); 2-oxoglutarate dehydrogenase E2 component (dihydrolipoamide succinyltransferase): odhB (KJY40_09410).
* 2-Oxoadipate => Glutaryl-CoA. 2-Oxoadipate + CoA + NAD+ <=> Glutaryl-CoA + CO2 + NADH + H+ (R01933, EC 1.2.1.-). Catalysed by dihydrolipoyl dehydrogenase: lpdA; 2-oxoglutarate dehydrogenase E2 component (dihydrolipoamide succinyltransferase): odhB.
* 2-Oxoadipate <=> L-2-Aminoadipate. L-2-Aminoadipate + 2-Oxoglutarate <=> 2-Oxoadipate + L-Glutamate (R01939, EC 2.6.1.39). Catalysed by 2-aminoadipate transaminase: KJY40_09915.
* Pyruvate => Acetyl-CoA. Pyruvate + CoA + NAD+ <=> Acetyl-CoA + CO2 + NADH + H+ (R00209, EC 1.2.1.104). Catalysed by pyruvate dehydrogenase E1 component: aceE (KJY40_03310); dihydrolipoyl dehydrogenase: lpdA; pyruvate dehydrogenase E2 component (dihydrolipoyllysine-residue acetyltransferase): aceF (KJY40_03305).
* 3-Methyl-2-oxobutanoic acid => 2-Methylpropanoyl-CoA. 3-Methyl-2-oxobutanoic acid + CoA + NAD+ <=> 2-Methylpropanoyl-CoA + CO2 + NADH + H+ (R01210, EC 1.2.1.25). Catalysed by 2-oxoisovalerate dehydrogenase E1 component subunit alpha: KJY40_18045; 2-oxoisovalerate dehydrogenase E1 component subunit beta: KJY40_18050; dihydrolipoyl dehydrogenase: lpdA; 2-oxoisovalerate dehydrogenase E2 component (dihydrolipoyl transacylase): KJY40_18055.
* 2-Oxobutanoate <=> (S)-2-Aminobutanoate. (S)-2-Aminobutanoate + 2-Oxoglutarate <=> 2-Oxobutanoate + L-Glutamate (R10991, EC 2.6.1.42). Catalysed by branched-chain amino acid aminotransferase: KJY40_18065.
* (S)-3-Methyl-2-oxopentanoic acid => (S)-2-Methylbutanoyl-CoA. (S)-3-Methyl-2-oxopentanoic acid + CoA + NAD+ <=> (S)-2-Methylbutanoyl-CoA + CO2 + NADH + H+ (R03171, EC 1.2.1.25). Catalysed by 2-oxoisovalerate dehydrogenase E1 component subunit alpha: KJY40_18045; 2-oxoisovalerate dehydrogenase E1 component subunit beta: KJY40_18050; dihydrolipoyl dehydrogenase: lpdA; 2-oxoisovalerate dehydrogenase E2 component (dihydrolipoyl transacylase): KJY40_18055.
* Oxaloacetate <=> L-Aspartate. L-Aspartate + 2-Oxoglutarate <=> Oxaloacetate + L-Glutamate (R00355, EC 2.6.1.1). Catalysed by aspartate aminotransferase: KJY40_08840.
* alpha-Isopropylmalate => (2R,3S)-3-Isopropylmalate. (2R,3S)-3-Isopropylmalate <=> alpha-Isopropylmalate (R10170, EC 4.2.1.33). Catalysed by 3-isopropylmalate/(R)-2-methylmalate dehydratase large subunit: leuC; 3-isopropylmalate/(R)-2-methylmalate dehydratase small subunit: leuD.
* (2R,3S)-3-Isopropylmalate => 4-Methyl-2-oxopentanoate. (2R,3S)-3-Isopropylmalate + NAD+ <=> 4-Methyl-2-oxopentanoate + CO2 + NADH + H+ (R10052, EC 1.1.1.85). Catalysed by 3-isopropylmalate dehydrogenase: leuB, KJY40_22195, KJY40_22215.
* 4-Methyl-2-oxopentanoate <=> L-Leucine. L-Leucine + 2-Oxoglutarate <=> 4-Methyl-2-oxopentanoate + L-Glutamate (R01090, EC 2.6.1.42). Catalysed by branched-chain amino acid aminotransferase: KJY40_18065.
* 4-Methyl-2-oxopentanoate => 3-Methylbutanoyl-CoA. 4-Methyl-2-oxopentanoate + CoA + NAD+ <=> 3-Methylbutanoyl-CoA + CO2 + NADH + H+ (R01651, EC 1.2.1.25). Catalysed by 2-oxoisovalerate dehydrogenase E1 component subunit alpha: KJY40_18045; 2-oxoisovalerate dehydrogenase E1 component subunit beta: KJY40_18050; dihydrolipoyl dehydrogenase: lpdA; 2-oxoisovalerate dehydrogenase E2 component (dihydrolipoyl transacylase): KJY40_18055.
* L-Alanine <=> Pyruvate. L-Alanine + Glyoxylate <=> Pyruvate + Glycine (R00369, EC 2.6.1.-). Catalysed by 2-aminoadipate transaminase: KJY40_09915.
* 2-(2'-Methylthio)ethylmalic acid <=> 3-(2'-Methylthio)ethylmalic acid (R08620, EC 4.2.1.170). Catalysed by 3-isopropylmalate/(R)-2-methylmalate dehydratase large subunit: leuC.
* Links 2-Oxo-5-methylthiopentanoic acid and Homomethionine. 2-Oxo-5-methylthiopentanoic acid + L-Amino acid <=> Homomethionine + 2-Oxo acid (R08622, EC 2.6.1.-). Catalysed by branched-chain amino acid aminotransferase: KJY40_18065.
* 2-(3'-Methylthio)propylmalic acid <=> 3-(3'-Methylthio)propylmalic acid (R08624, EC 4.2.1.170). Catalysed by 3-isopropylmalate/(R)-2-methylmalate dehydratase large subunit: leuC.
* Links 2-Oxo-6-methylthiohexanoic acid and Dihomomethionine. 2-Oxo-6-methylthiohexanoic acid + L-Amino acid <=> Dihomomethionine + 2-Oxo acid (R08626, EC 2.6.1.-). Catalysed by branched-chain amino acid aminotransferase: KJY40_18065.
* 2-(4'-Methylthio)butylmalic acid <=> 3-(4'-Methylthio)butylmalic acid (R08628, EC 4.2.1.170). Catalysed by 3-isopropylmalate/(R)-2-methylmalate dehydratase large subunit: leuC.
* 2-(5'-Methylthio)pentylmalic acid <=> 3-(5'-Methylthio)pentylmalic acid (R08634, EC 4.2.1.170). Catalysed by 3-isopropylmalate/(R)-2-methylmalate dehydratase large subunit: leuC.
* 2-(6'-Methylthio)hexylmalic acid <=> 3-(6'-Methylthio)hexylmalic acid (R08641, EC 4.2.1.170). Catalysed by 3-isopropylmalate/(R)-2-methylmalate dehydratase large subunit: leuC.
* 2-(7'-Methylthio)heptylmalic acid <=> 3-(7'-Methylthio)heptylmalic acid (R08645, EC 4.2.1.170). Catalysed by 3-isopropylmalate/(R)-2-methylmalate dehydratase large subunit: leuC.

Modules complete in this genome
* Valine/isoleucine biosynthesis, pyruvate => valine / 2-oxobutanoate => isoleucine (M00019)
* Ornithine biosynthesis, glutamate => ornithine (M00028)
* Citrate cycle, first carbon oxidation, oxaloacetate => 2-oxoglutarate (M00010)
* Citrate cycle, second carbon oxidation, 2-oxoglutarate => oxaloacetate (M00011)
* Leucine biosynthesis, 2-oxoisovalerate => 2-oxoisocaproate (M00432)
* Pyruvate oxidation, pyruvate => acetyl-CoA (M00307)
